Degradation of aromatic compounds - Synechocystis sp. PCC 6803 GT-I
KEGG pathway syt01220
Organism: Synechocystis sp. PCC 6803 GT-I (Prokaryotes > Bacteria > Cyanobacteriota > Synechocystis)
The steps and any description are KEGG's general ones. This genome's genes are matched to them by orthology.
Class: Pathway map

Microorganisms are known to be capable of degrading diverse chemical substances including man-made chemicals in the environment that are mostly aromatic compounds. This diagram illustrates combination patterns of reaction modules for biodegradation of aromatic compounds, consisting of three main types of ring dihydroxylation modules, followed by meta- or ortho-cleavage modules, together with an optional preprocessing module for converting methyl group to carboxyl group on the aromatic ring.

Reactions:
- Phenol => 4-Hydroxybenzoate. 4-Hydroxybenzoate <=> Phenol + CO2 (R01238, EC 4.1.1.61). Catalysed by flavin prenyltransferase: ubiX (SYNGTI_0182).
- 6-Hydroxyhexanoic acid => Adipate semialdehyde. 6-Hydroxyhexanoic acid + NADP+ <=> Adipate semialdehyde + NADPH + H+ (R05231, EC 1.1.1.2). Catalysed by alcohol dehydrogenase (NADP+): slr0942 (SYNGTI_1828).
- 1-Hydroxymethylnaphthalene => 1-Naphthaldehyde. 1-Hydroxymethylnaphthalene + NAD+ <=> 1-Naphthaldehyde + NADH + H+ (R06917, EC 1.1.1.1). Catalysed by S-(hydroxymethyl)glutathione dehydrogenase / alcohol dehydrogenase: sll0990 (SYNGTI_0589).
- (2-Naphthyl)methanol => 2-Naphthaldehyde. (2-Naphthyl)methanol + NAD+ <=> 2-Naphthaldehyde + NADH + H+ (R06927, EC 1.1.1.1). Catalysed by S-(hydroxymethyl)glutathione dehydrogenase / alcohol dehydrogenase: sll0990.
